Glycine, serine, alanine, and threonine metabolism in Escherichia coli PA33
Subsystem of AGORA2 Escherichia coli PA33, a genome-scale metabolic model of Escherichia coli PA33, version 2.01. It holds 20 reactions and 23 genes.

1. aspartate kinase, irreversible (ASPKi)
   L-aspartate + ATP -> 4-Phospho-L-aspartate + ADP  (cytosol)
   Genes: 1005504.3.4746.peg or 1005504.3.4828.peg or 1005504.3.5207.peg

2. aspartate-semialdehyde dehydrogenase (ASAD), EC 1.2.1.11
   L-Aspartate 4-semialdehyde + NADP+ + phosphate <-> 4-Phospho-L-aspartate + H+ + NADPH  (cytosol)
   Genes: 1005504.3.4142_2.peg

3. choline dehydrogenase (CHOLD), EC 1.1.1.-, 1.1.1.1
   Choline + NAD+ -> betaine aldehyde + H+ + NADH  (cytosol)
   Genes: ECPA33_RS23025

4. betaine-aldehyde dehydrogenase (BETALDHx), EC 1.2.1.8
   betaine aldehyde + H2O + NAD+ -> glycine betaine + 2 H+ + NADH  (cytosol)
   Genes: ECPA33_RS23020

5. betaine-aldehyde dehydrogenase (BETALDHy), EC 1.2.1.8
   betaine aldehyde + H2O + NADP+ -> glycine betaine + 2 H+ + NADPH  (cytosol)
   Genes: ECPA33_RS23020

6. homoserine dehydrogenase (NADH) (HSDx), EC 1.1.1.3
   L-homoserine + NAD+ <-> L-Aspartate 4-semialdehyde + H+ + NADH  (cytosol)
   Genes: 1005504.3.4746_1.peg or 1005504.3.5207_1.peg

7. homoserine dehydrogenase (NADPH) (HSDy), EC 1.1.1.3
   L-homoserine + NADP+ <-> L-Aspartate 4-semialdehyde + H+ + NADPH  (cytosol)
   Genes: 1005504.3.4746.peg or 1005504.3.5207.peg

8. homoserine kinase (HSK), EC 2.7.1.39
   ATP + L-homoserine -> ADP + H+ + O-phosphonato-L-homoserine(2-)  (cytosol)
   Genes: 1005504.3.5208_6.peg

9. Threonine Synthase (THRS), EC 4.2.3.1
   H2O + O-phosphonato-L-homoserine(2-) -> phosphate + L-threonine  (cytosol)
   Genes: 1005504.3.5209.peg

10. Threonine aldolase (THRAi)
   L-threonine -> Acetaldehyde + Glycine  (cytosol)
   Genes: 1005504.3.1020.peg

11. glycine-cleavage complex (GCCa), EC 1.4.4.2
   Glycine + H+ + Lipoylprotein -> S-Aminomethyldihydrolipoylprotein + CO2  (cytosol)
   Genes: ECPA33_RS07615

12. glycine cleavage complex (GCCb), EC 2.1.2.10
   S-Aminomethyldihydrolipoylprotein + 5,6,7,8-Tetrahydrofolate -> Dihydrolipolprotein + 5,10-Methylenetetrahydrofolate + Ammonium  (cytosol)
   Genes: ECPA33_RS07610 and ECPA33_RS07605

13. glycine-cleavage complex (GCCc), EC 1.8.1.4
   Dihydrolipolprotein + NAD+ -> H+ + Lipoylprotein + NADH  (cytosol)
   Genes: ECPA33_RS24125 or (ECPA33_RS07610 and ECPA33_RS07615) or (unknown gene and ECPA33_RS07610 and unknown gene)

14. Glycine Hydroxymethyltransferase, Reversible (GHMT2r), EC 2.1.2.1
   L-serine + 5,6,7,8-Tetrahydrofolate <-> Glycine + H2O + 5,10-Methylenetetrahydrofolate  (cytosol)
   Genes: 1005504.3.3275.peg

15. glycine C-acetyltransferase (GLYAT), EC 2.3.1.29
   Acetyl-CoA + Glycine <-> L-2-amino-3-oxobutanoic acid + CoA  (cytosol)
   Genes: 1005504.3.4379_4.peg

16. L-threonine dehydrogenase (THRD), EC 1.1.1.103
   NAD+ + L-threonine -> L-2-amino-3-oxobutanoic acid + H+ + NADH  (cytosol)
   Genes: 1005504.3.4378.peg

17. L-Threonine Deaminase (THRD_L), EC 4.3.1.19
   L-threonine -> 2-Oxobutanoate + Ammonium  (cytosol)
   Genes: 1005504.3.3850_2.peg or 1005504.3.4568_3.peg

18. Phosphoserine Transaminase (PSERT), EC 2.6.1.52
   3-phosphonatooxypyruvate(3-) + L-glutamate -> 2-Oxoglutarate + O-Phospho-L-serine  (cytosol)
   Genes: 1005504.3.1057_2.peg

19. Phosphoserine Phosphatase (L-Serine) (PSP_L), EC 3.1.3.3
   H2O + O-Phospho-L-serine -> phosphate + L-serine  (cytosol)
   Genes: 1005504.3.5191_4.peg

20. d_Serine deaminase (SERD_D), EC 4.3.1.18
   D-serine -> Ammonium + Pyruvate  (cytosol)
   Genes: ECPA33_RS10045

Genes: 1005504.3.4142_2.peg, 1005504.3.4746.peg, 1005504.3.4828.peg, 1005504.3.5207.peg, ECPA33_RS23020, ECPA33_RS23025, ECPA33_RS07615, ECPA33_RS07610, ECPA33_RS07605, ECPA33_RS24125, 1005504.3.3275.peg, 1005504.3.4379_4.peg, 1005504.3.4746_1.peg, 1005504.3.5207_1.peg, 1005504.3.5208_6.peg, 1005504.3.1057_2.peg, 1005504.3.5191_4.peg, ECPA33_RS10045, 1005504.3.1020.peg, 1005504.3.4378.peg, 1005504.3.3850_2.peg, 1005504.3.4568_3.peg, 1005504.3.5209.peg